Toluene degradation in Staphylococcus lugdunensis (strain HKU09-01)
Subsystem of Path2Models BMID000000141211, a genome-scale metabolic model of Staphylococcus lugdunensis (strain HKU09-01). It holds 2 reactions and 1 gene.
The model assigns no subsystems; reactions are grouped by the KEGG pathway of their KEGG reaction, so a group may be only a fragment of its pathway. Arrows are two-way because the pipeline did not curate directions.

1. R07665 (MNXR17450_i), EC 1.14.13.-
   H2O + 3-hydroxybenzyl alcohol + NAD(+) <=> H(+) + NADH(2-) + 3-phenylphenol + dioxygen  (intracellular)
   Genes: SLGD_00348

2. R07663 (MNXR17448_i), EC 1.14.13.-
   dioxygen + toluene-4-sulfonate <=> sulfate + 4-methylphenol  (intracellular)
   Genes: SLGD_00348